Path2Models BMID000000141370: Reactions with no subsystem (part 2 of 5)
Organism: Roseiflexus castenholzii (strain DSM 13941 / HLO8)
679 reactions and 587 genes.

reaction | equation | compartment | EC | gene rule | PMID
(R)-2-hydroxybutane-1,2,4-tricarboxylate hydro-lyase [(1R,2S)-1-hydroxybutane-1,2,4-tricarboxylate-forming] | (1R,2S)-homoisocitrate <=> (2R)-homocitrate | intracellular | 4.2.1.114 | Rcas_3472 or Rcas_3474 or Rcas_3516 | -
L-Histidinol:NAD+ oxidoreductase | 3 H(+) + 2 NADH(2-) + L-histidine zwitterion <=> L-histidinol(1+) + H2O + 2 NAD(+) | intracellular | 1.1.1.23 | Rcas_2906 or MetaCyc_GH89_2940_MONOMER | -
R04049 | H(+) + NADH(2-) + 3-dehydro-2-deoxy-D-gluconate <=> 2-deoxy-D-gluconate + NAD(+) | intracellular | 1.1.1.125 | MetaCyc_GH89_1269_MONOMER | -
MNXR37261_i | H2O + NAD(+) + precorrin-3B <=> H(+) + NADH(2-) + precorrin-3A(7-) + dioxygen | intracellular | 1.14.13.83 | - | -
MNXR22349_i | NADH(2-) + H2O <=> (6R)-6beta-hydroxy-1,4,5,6-tetrahydronicotinamide adenine dinucleotide | intracellular | - | - | -
MNXR22348_i | NADH(2-) + H2O <=> (6S)-6beta-hydroxy-1,4,5,6-tetrahydronicotinamide adenine dinucleotide | intracellular | - | - | -
MNXR23934_i | H(+) + NADH(2-) + a trans-octadec-2-enoyl-[acp] <=> a stearoyl-[acp] + NAD(+) | intracellular | 1.3.1.9 | - | -
MNXR63775_i | H2O + a stearoyl-[acp] <=> H(+) + stearate + holo-[acyl-carrier protein] | intracellular | 3.1.2.14 | - | -
MNXR37931_i | a cis-Δ3-decenoyl-[acp] + a malonyl-[acp] <=> a 3-oxo-cis-Δ5-dodecenoyl-[acp] + CO(2) + holo-[acyl-carrier protein] | intracellular | - | - | -
MNXR24130_i | H(+) + a 3-oxo-cis-Δ5-dodecenoyl-[acp] + NADPH <=> a 3R-hydroxy cis Δ5-dodecenoyl-[acp] + NADP(+) | intracellular | 1.1.1.100 | MetaCyc_GH89_3295_MONOMER | -
MNXR24131_i | a trans-Δ3-cis-Δ5-dodecenoyl-[acp] + H2O <=> a 3R-hydroxy cis Δ5-dodecenoyl-[acp] | intracellular | 4.2.1.59 | - | -
MNXR5632_i | H(+) + oxalatosuccinate(3-) + NADPH <=> D-threo-isocitrate(3-) + NADP(+) | intracellular | 1.1.1.-, 1.1.1.42 | MetaCyc_GH89_1254_MONOMER | -
MNXR444_i | H2O + cis-aconitate(3-) <=> D-threo-isocitrate(3-) | intracellular | 4.2.1.3 | MetaCyc_GH89_891_MONOMER | -
RXN-14047 | citrate <=> D-threo-isocitrate(3-) | intracellular | - | MetaCyc_GH89_891_MONOMER | -
MNXR3146_i | H(+) + (S)-2-hydroxy-2-ethyl-3-oxobutanoate + NADPH <=> (2R,3R)-2,3-dihydroxy-3-methylpentanoate + NADP(+) | intracellular | 1.1.1.86 | MetaCyc_GH89_1575_MONOMER | -
MNXR32099_i | H(+) + NADPH + precorrin-6A <=> NADP(+) + precorrin-6B | intracellular | 1.3.1.54 | - | -
RXN0-7021 | 2-dehydro-L-idonate + NADPH + H(+) <=> L-idonate + NADP(+) | intracellular | - | - | -
RXN0-7020 | 2,5-didehydro-D-gluconate + NADPH + H(+) <=> 2-dehydro-L-idonate + NADP(+) | intracellular | - | MetaCyc_GH89_1061_MONOMER | -
MNXR24132_i | H(+) + a trans-Δ3-cis-Δ5-dodecenoyl-[acp] + NADPH <=> a cis-Δ5-dodecenoyl-[acp] + NADP(+) | intracellular | 1.3.1.10 | - | -
MNXR37315_i | a 3-oxo-cis-Δ7-tetradecenoyl-[acp] + CO(2) + holo-[acyl-carrier protein] <=> a cis-Δ5-dodecenoyl-[acp] + a malonyl-[acp] | intracellular | 2.3.1.41 | MetaCyc_GH89_385_MONOMER or MetaCyc_GH89_1511_MONOMER or MetaCyc_GH89_2912_MONOMER or MetaCyc_GH89_4332_MONOMER or MetaCyc_GH89_1825_MONOMER | -
MNXR36778_i | a 3-oxo-cis-vaccenoyl-[acp] + CO(2) + holo-[acyl-carrier protein] <=> a palmitoleoyl-[acp] + a malonyl-[acp] | intracellular | 2.3.1.179 | - | -
MNXR37888_i | H2O + a palmitoleoyl-[acp] <=> H(+) + holo-[acyl-carrier protein] + palmitoleate | intracellular | 3.1.2.14 | - | -
MNXR37890_i | H(+) + cis-vaccenate + holo-[acyl-carrier protein] <=> a cis-vaccenoyl-[acp] + H2O | intracellular | 3.1.2.14 | - | -
MNXR23894_i | H(+) + a cis-vaccen-2-enoyl-[acp] + NADPH <=> a cis-vaccenoyl-[acp] + NADP(+) | intracellular | - | - | -
MNXR1262_i | H(+) + cobalt-precorrin-6A + NADPH <=> cobalt-precorrin-6B + NADP(+) | intracellular | - | - | -
MNXR17541_i | H(+) + S-adenosyl-L-homocysteine + cobalt-precorrin-7 <=> S-adenosyl-L-methionine + cobalt-precorrin-6B | intracellular | 2.1.1.- | - | -
MNXR9218_i | 2 H(+) + S-adenosyl-L-homocysteine + cobalt-precorrin-6A <=> S-adenosyl-L-methionine + cobalt-precorrin-5B | intracellular | 2.1.1.195 | MetaCyc_GH89_648_MONOMER | -
MNXR9226_i | H2O + cobalt-precorrin-5A <=> H(+) + cobalt-precorrin-5B + acetaldehyde | intracellular | 3.7.1.12 | MetaCyc_GH89_644_MONOMER | -
pyruvate carboxy-lyase (acetaldehyde-forming) | H(+) + pyruvate <=> CO(2) + acetaldehyde | intracellular | 4.1.1.1, 4.1.1.7, 4.1.1.72, 4.1.1.74, 4.1.1.82 | MetaCyc_GH89_2432_MONOMER | -
MNXR62271_i | ethanol + L-glutamine residue <=> an ubiquinol + acetaldehyde | intracellular | 1.1.5.5 | MetaCyc_GH89_817_MONOMER or MetaCyc_GH89_2099_MONOMER or MetaCyc_GH89_2237_MONOMER or MetaCyc_GH89_2617_MONOMER or MetaCyc_GH89_3175_MONOMER or MetaCyc_GH89_3266_MONOMER or MetaCyc_GH89_3793_MONOMER or MetaCyc_GH89_4491_MONOMER | -
MNXR64189_i | succinate(2-) + L-glutamine residue <=> an ubiquinol + fumarate(2-) | intracellular | 1.3.5.1 | MetaCyc_GH89_3119_MONOMER or MetaCyc_GH89_3121_MONOMER | -
MNXR61470_i | a reduced electron-transfer flavoprotein + L-glutamine residue <=> an ubiquinol + an oxidized electron-transfer flavoprotein | intracellular | 1.5.5.1 | MetaCyc_GH89_3643_MONOMER | -
MNXR61961_i | beta-D-glucose + L-glutamine residue <=> an ubiquinol + D-glucono-1,5-lactone | intracellular | 1.1.5.2 | - | -
MNXR62045_i | 5 H(+) + NADH(2-) + L-glutamine residue <=> 4 H(+) + an ubiquinol + NAD(+) | intracellular | 1.6.5.3 | MetaCyc_GH89_1340_MONOMER or MetaCyc_GH89_1383_MONOMER or MetaCyc_GH89_2112_MONOMER or MetaCyc_GH89_2114_MONOMER or MetaCyc_GH89_2119_MONOMER or MetaCyc_GH89_2766_MONOMER or MetaCyc_GH89_3428_MONOMER or MetaCyc_GH89_3852_MONOMER | -
MNXR61449_i | 2 a reduced c-type cytochrome + L-glutamine residue <=> an ubiquinol + 2 ferricytochrome c | intracellular | 1.10.2.2 | - | -
MNXR63948_i | (S)-dihydroorotate + L-glutamine residue <=> an ubiquinol + orotate | intracellular | 1.3.5.2, 1.3.99.11 | MetaCyc_GH89_2088_MONOMER or MetaCyc_GH89_4505_MONOMER | -
MNXR63940_i | nitrite + H2O + L-glutamine residue <=> an ubiquinol + nitrate | intracellular | 1.7.99.4 | MetaCyc_GH89_2198_MONOMER | -
MNXR63900_i | L-glutamine residue + sn-glycerol 3-phosphate(2-) <=> an ubiquinol + glycerone phosphate | intracellular | 1.1.5.3 | MetaCyc_GH89_4168_MONOMER | -
MNXR63912_i | H(+) + NADH(2-) + L-glutamine residue <=> an ubiquinol + NAD(+) | intracellular | 1.6.5.3, 1.6.5.9 | MetaCyc_GH89_1340_MONOMER or MetaCyc_GH89_2112_MONOMER | -
RXN-13872 | NAD(+) <=> cyclic ADP-ribose: C15H20N5O13P2 + nicotinamide | intracellular | - | - | -
RXN-13873 | cyclic ADP-ribose: C15H20N5O13P2 + H2O <=> ADP-D-ribose + H(+) | intracellular | - | - | -
MNXR37719_i | 5,6,7,8-tetrahydrobiopterin + NAD(+) <=> H(+) + NADH(2-) + 7,8-dihydrobiopterin | intracellular | 1.5.1.- | - | -
MNXR37718_i | 4a-hydroxytetrahydrobiopterin <=> H2O + 7,8-dihydrobiopterin | intracellular | 4.2.1.96 | MetaCyc_GH89_4404_MONOMER | -
MNXR61443_i | H(+) + NADH(2-) + 2-methylacetoacetyl-CoA(4-) <=> 2-methyl-3-hydroxybutyryl-CoA + NAD(+) | intracellular | 1.1.1.178 | MetaCyc_GH89_3204_MONOMER | -
MNXR64201_i | H2O + 2-methylbut-2-enoyl-CoA <=> 2-methyl-3-hydroxybutyryl-CoA | intracellular | 4.2.1.17 | MetaCyc_GH89_924_MONOMER or MetaCyc_GH89_987_MONOMER or MetaCyc_GH89_3205_MONOMER | -
(S)-3-methyl-2-oxopentanoate:NAD+ 2-oxidoreductase (CoA-methylbutanoylating) | CoA + (S)-3-methyl-2-oxovalerate + NAD(+) <=> NADH(2-) + CO(2) + 2-methylbutanoyl-CoA | intracellular | 1.2.1.-, 1.2.1.25 | MetaCyc_GH89_3102_MONOMER | -
MNXR37192_i | 2-methylbutanoyl-CoA + an [apo BCAA dehydrogenase E2 protein] N6-dihydrolipoyl-L-lysine <=> [lipoamide acyltransferase] N6-S-[2-methylbutanoyl]dihydrolipoyl-L-lysine + CoA | intracellular | 2.3.1.168 | - | -
MNXR20554_i | (S)-3-methyl-2-oxovalerate + an [apo BCAA dehydrogenase E2 protein] N6-lipoyl-L-lysine <=> [lipoamide acyltransferase] N6-S-[2-methylbutanoyl]dihydrolipoyl-L-lysine + CO(2) | intracellular | 1.2.4.4 | - | -
MNXR62608_i | CO(2) + phosphoenolpyruvate + IDP <=> ITP(3-) + oxaloacetate | intracellular | 4.1.1.32 | MetaCyc_GH89_2879_MONOMER | -
MNXR52452_i | a menaquinol + oxaloacetate <=> a menaquinone + (S)-malate | intracellular | 1.1.5.4 | - | -
MNXR52112_i | succinate(2-) + a menaquinone <=> a menaquinol + fumarate(2-) | intracellular | 1.3.5.4 | MetaCyc_GH89_3119_MONOMER or MetaCyc_GH89_3121_MONOMER | -
MNXR63934_i | protoporphyrinogen(2-) + 3 a menaquinone <=> 3 a menaquinol + Protoporphyrin | intracellular | 1.3.5.3 | - | -
MNXR63898_i | 2 H(+) + H2 + a menaquinone <=> 2 H(+) + a menaquinol | intracellular | 1.12.99.6 | MetaCyc_GH89_1384_MONOMER or MetaCyc_GH89_3189_MONOMER or MetaCyc_GH89_3851_MONOMER or MetaCyc_GH89_3190_MONOMER | -
MNXR22505_i | L-canavanine + fumarate(2-) <=> canavaninosuccinate | intracellular | 4.3.2.1 | MetaCyc_GH89_3115_MONOMER | -
MNXR20784_i | H(+) + canavaninosuccinate + diphosphate(3-) + AMP <=> O-ureidohomoserine + ATP + L-aspartate(1-) | intracellular | 6.3.4.5 | MetaCyc_GH89_3399_MONOMER | -
MNXR23556_i | carbamoyl phosphate(2-) + L-canaline <=> O-ureidohomoserine + phosphate | intracellular | 2.1.3.- | MetaCyc_GH89_3113_MONOMER | -
MNXR63652_i | (S)-malyl-CoA + succinate(2-) <=> succinyl-CoA + (S)-malate | intracellular | - | MetaCyc_GH89_919_MONOMER | -
MNXR61980_i | CoA + O-succinyl-L-homoserinate(1-) <=> L-homoserine zwitterion + succinyl-CoA | intracellular | 2.3.1.46 | - | -
MNXR62056_i | succinate(2-) + oxalyl-CoA(5-) <=> oxalate(2-) + succinyl-CoA | intracellular | 2.8.3.2 | - | -
MNXR64155_i | acetoacetate + succinyl-CoA <=> succinate(2-) + acetoacetyl-CoA | intracellular | 2.8.3.5 | - | -
MNXR63284_i | H(+) + NADPH + acetoacetyl-CoA <=> (R)-3-hydroxybutanoyl-CoA(4-) + NADP(+) | intracellular | 1.1.1.36 | MetaCyc_GH89_710_MONOMER | -
5-dehydro-D-gluconate:NADP+ 2-oxidoreductase | H(+) + NADPH + 2,5-didehydro-D-gluconate <=> NADP(+) + 5-dehydro-D-gluconate | intracellular | 1.1.1.-, 1.1.1.215 | - | -
MNXR20967_i | H(+) + a trans-Δ3-cis-Δ7-tetradecenoyl-[acp] + NADPH <=> a cis-Δ7-tetradecenoyl-[acp] + NADP(+) | intracellular | 1.3.1.10 | - | -
MNXR37316_i | a 3-oxo-cis-Δ9-hexadecenoyl-[acp] + CO(2) + holo-[acyl-carrier protein] <=> a cis-Δ7-tetradecenoyl-[acp] + a malonyl-[acp] | intracellular | 2.3.1.41 | MetaCyc_GH89_385_MONOMER or MetaCyc_GH89_1511_MONOMER or MetaCyc_GH89_2912_MONOMER or MetaCyc_GH89_4332_MONOMER | -
MNXR62017_i | H(+) + holo-[acyl-carrier protein] + malonyl-CoA <=> CoA + a malonyl-[acp] | intracellular | 2.3.1.39 | MetaCyc_GH89_1510_MONOMER | -
MNXR37413_i | a 3-oxo-pimelyl-[acp] methyl ester + CO(2) + holo-[acyl-carrier protein] <=> a glutaryl-[acp] methyl ester + a malonyl-[acp] | intracellular | 2.3.1.41 | MetaCyc_GH89_1825_MONOMER | -
MNXR62388_i | a 3-oxo-glutaryl-[acp] methyl ester + CoA + CO(2) <=> a malonyl-[acp] + malonyl-CoA methyl ester | intracellular | 2.3.1.180 | - | -
MNXR64084_i | a cis-delta15-C34:1-[acp] + a malonyl-[acp] <=> a cis-delta17-3-oxo-C36:1-[acp] + CO(2) + holo-[acyl-carrier protein] | intracellular | 2.3.1.41 | MetaCyc_GH89_1825_MONOMER | -
MNXR64086_i | H(+) + a cis-delta17-3-oxo-C36:1-[acp] + NADPH <=> a cis-delta17-3-hydroxyC36:1-[acp] + NADP(+) | intracellular | 1.1.1.100 | MetaCyc_GH89_3295_MONOMER | -
MNXR20971_i | H(+) + a trans-Δ3-cis-Δ9-hexadecenoyl-[acp] + NADPH <=> NADP(+) + a palmitoleoyl-[acp] | intracellular | 1.3.1.10 | - | -
magnesium-protoporphyrin IX monomethyl ester (oxidative) cyclase | 5 H2O + 3 NADP(+) + divinyl protochlorophyllide a <=> 3 H(+) + 3 dioxygen + 3 NADPH + magnesium-protoporphyrin IX 13-monomethyl ester | intracellular | 1.14.13.81 | MetaCyc_GH89_1561_MONOMER | -
MNXR63351_i | 2 H(+) + H2O + dioxygen + 4-Imidazolone-5-propanoate <=> NH4(+) + formate + 4-oxoglutaramate | intracellular | - | - | -
MNXR22864_i | H2O + formyl-isoglutamine <=> formate + L-isoglutamine | intracellular | - | - | -
MNXR57577_i | 3 H(+) + 5'-deoxyadenosine + formate + L-methionine zwitterion + 4-amino-2-methyl-5-phosphonatomethylpyrimidine(2-) + carbon monoxide <=> S-adenosyl-L-methionine + 5-amino-1-(5-phosphonato-D-ribosyl)imidazol-3-ium | intracellular | 4.1.99.17 | - | -
MNXR37815_i | H(+) + S-adenosyl-L-homocysteine + cobalt-precorrin-3 <=> S-adenosyl-L-methionine + cobalt-precorrin-2 | intracellular | 2.1.1.151 | MetaCyc_GH89_646_MONOMER | -
MNXR63613_i | 4 H(+) + cobalt-precorrin-2 <=> precorrin-2(7-) + Co(2+) | intracellular | 4.99.1.3 | - | -
MNXR5286_i | H(+) + 2 S-adenosyl-L-homocysteine + precorrin-2(7-) <=> 2 S-adenosyl-L-methionine + uroporphyrinogen III(8-) | intracellular | 2.1.1.107 | MetaCyc_GH89_1196_MONOMER | -
S-adenosyl-L-methionine:uroporphyrinogen-III C-methyltransferase | H(+) + S-adenosyl-L-homocysteine + precorrin-1(8-) <=> S-adenosyl-L-methionine + uroporphyrinogen III(8-) | intracellular | 2.1.1.107 | - | -
MNXR61481_i | H(+) + S-adenosyl-L-homocysteine + a DNA-N4-methylcytosine <=> DNA-Cytosines + S-adenosyl-L-methionine | intracellular | 2.1.1.113 | MetaCyc_GH89_1084_MONOMER | -
MNXR57578_i | 2 H(+) + 2-iminoacetate + 5'-deoxyadenosine + L-methionine zwitterion + 4-methylphenol + an oxidized electron acceptor <=> S-adenosyl-L-methionine + AH2 + L-tyrosine zwitterion | intracellular | 4.1.99.19 | - | -
MNXR58298_i | H2O + carbon monoxide + an oxidized electron acceptor <=> CO(2) + AH2 | intracellular | 1.2.99.2 | MetaCyc_GH89_854_MONOMER | -
ammonia:acceptor oxidoreductase | AH2 + hydroxylamine <=> NH4(+) + H2O + an oxidized electron acceptor | intracellular | 1.7.99.1 | MetaCyc_GH89_3473_MONOMER | -
NADH:acceptor oxidoreductase | H(+) + NADH(2-) + an oxidized electron acceptor <=> AH2 + NAD(+) | intracellular | 1.6.99.3, 1.6.99.5 | MetaCyc_GH89_1336_MONOMER or MetaCyc_GH89_3430_MONOMER or MetaCyc_GH89_3432_MONOMER or MetaCyc_GH89_573_MONOMER or MetaCyc_GH89_1337_MONOMER or MetaCyc_GH89_1339_MONOMER or MetaCyc_GH89_1381_MONOMER or MetaCyc_GH89_1790_MONOMER or MetaCyc_GH89_1793_MONOMER or MetaCyc_GH89_2113_MONOMER or MetaCyc_GH89_2115_MONOMER or MetaCyc_GH89_2117_MONOMER or MetaCyc_GH89_2120_MONOMER or MetaCyc_GH89_2121_MONOMER or MetaCyc_GH89_2122_MONOMER or MetaCyc_GH89_2123_MONOMER or MetaCyc_GH89_3425_MONOMER or MetaCyc_GH89_3426_MONOMER or MetaCyc_GH89_3427_MONOMER or MetaCyc_GH89_3431_MONOMER or MetaCyc_GH89_3434_MONOMER | -
MNXR62680_i | AH2 + (2E)-3-[(3aS,4S,5R,7aS)-5-hydroxy-7a-methyl-1-oxo-octahydro-1H-inden-4-yl]prop-2-enoyl-CoA <=> 5-hydroxy-3-[(3aS,4S,5R,7aS)-7a-methyl-1,5-dioxo-octahydro-1H-inden-4-yl]propanoyl-CoA + an oxidized electron acceptor | intracellular | 1.3.99.- | - | -
MNXR22342_i | H(+) + NADPH + 3-[(3aS,4S,7aS)-7a-methyl-1,5-dioxo-octahydro-1H-inden-4-yl]propanoyl-CoA <=> 5-hydroxy-3-[(3aS,4S,5R,7aS)-7a-methyl-1,5-dioxo-octahydro-1H-inden-4-yl]propanoyl-CoA + NADP(+) | intracellular | 1.1.1.145 | - | -
MNXR62581_i | H(+) + plastoquinone-9 + NADPH <=> plastoquinol-9 + NADP(+) | intracellular | 1.6.5.2 | - | -
MNXR22015_i | plastoquinol-9 + 9,9',15-tri-cis-zeta-carotene <=> plastoquinone-9 + 15,9'-di-cis-phytofluene | intracellular | 1.3.5.5 | MetaCyc_GH89_1251_MONOMER | -
MNXR22014_i | plastoquinol-9 + 15,9'-di-cis-phytofluene <=> plastoquinone-9 + 15-cis-phytoene | intracellular | 1.3.5.5 | MetaCyc_GH89_1251_MONOMER | -
MNXR21412_i | 2 plastoquinol-9 + 9,9',15-tri-cis-zeta-carotene <=> 2 plastoquinone-9 + 15-cis-phytoene | intracellular | 1.3.5.5 | MetaCyc_GH89_1251_MONOMER | -
Plastoquinol:oxidized-plastocyanin oxidoreductase | 2 H(+) + plastoquinol-9 + 2 an oxidized plastocyanin <=> 4 H(+) + plastoquinone-9 + 2 a reduced plastocyanin | intracellular | 1.10.9.1, 1.10.99.1 | - | -
MNXR26753_i | 2 plastoquinol-9 + dioxygen <=> 2 plastoquinone-9 + 2 H2O + 4 hnu | intracellular | 1.10.3.9 | MetaCyc_GH89_1340_MONOMER or MetaCyc_GH89_2112_MONOMER | -
plastocyanin:ferredoxin oxidoreductase (light-dependent) | reduced ferredoxin + an oxidized plastocyanin <=> oxidized ferredoxin + hnu + a reduced plastocyanin | intracellular | 1.97.1.12 | - | -
MNXR57132_i | H(+) + CO(2) + reduced ferredoxin <=> oxidized ferredoxin + H2O + carbon monoxide | intracellular | 1.2.7.4 | MetaCyc_GH89_854_MONOMER | -
MNXR61462_i | 2 H(+) + 2 ferrocytochrome b-561 + CO(2) <=> 2 ferricytochrome b-561 + H2O + carbon monoxide | intracellular | 1.2.2.4 | MetaCyc_GH89_854_MONOMER | -
MNXR61853_i | CoA + a [methyl-Co(III) corrinoid Fe-S protein] + carbon monoxide <=> acetyl-CoA(4-) + a [Co(I) corrinoid Fe-S protein] | intracellular | 2.3.1.169 | - | -
MNXR20546_i | 5-methyltetrahydrofolate(2-) + a [Co(I) corrinoid Fe-S protein] <=> (6S)-5,6,7,8-tetrahydrofolate + a [methyl-Co(III) corrinoid Fe-S protein] | intracellular | 2.1.1.258 | - | -
R09093 | (6R)-5,10-methylenetetrahydrofolate + H2O <=> formaldehyde + (6S)-5,6,7,8-tetrahydrofolate | intracellular | - | - | -
MNXR24757_i | H2O + an oxidized electron-transfer flavoprotein + sarcosine <=> a reduced electron-transfer flavoprotein + glycine + formaldehyde | intracellular | 1.5.8.3 | - | -
MNXR36760_i | an oxidized electron-transfer flavoprotein + 2-methylbutanoyl-CoA <=> a reduced electron-transfer flavoprotein + 2-methylbut-2-enoyl-CoA | intracellular | 1.3.8.5 | - | -
MNXR20413_i | an oxidized electron-transfer flavoprotein + glutaryl-CoA(5-) <=> a reduced electron-transfer flavoprotein + trans-glutaconyl-CoA | intracellular | 1.3.8.- | - | -
MNXR20180_i | crotonoyl-CoA(4-) + a reduced electron-transfer flavoprotein <=> an oxidized electron-transfer flavoprotein + butanoyl-CoA | intracellular | 1.3.8.1 | - | -
MNXR63112_i | an oxidized electron-transfer flavoprotein + decanoyl-CoA <=> a reduced electron-transfer flavoprotein + trans-dec-2-enoyl-CoA | intracellular | 1.3.8.7 | MetaCyc_GH89_154_MONOMER or MetaCyc_GH89_255_MONOMER or MetaCyc_GH89_590_MONOMER or MetaCyc_GH89_1119_MONOMER or MetaCyc_GH89_1910_MONOMER or MetaCyc_GH89_1911_MONOMER or MetaCyc_GH89_2486_MONOMER or MetaCyc_GH89_2911_MONOMER or MetaCyc_GH89_3207_MONOMER or MetaCyc_GH89_4228_MONOMER | -
MNXR62459_i | an oxidized electron-transfer flavoprotein + a medium-chain 2,3,4-saturated fatty acyl CoA <=> a reduced electron-transfer flavoprotein + a medium-chain trans-2,3-dehydroacyl-CoA | intracellular | 1.3.8.7 | MetaCyc_GH89_154_MONOMER or MetaCyc_GH89_255_MONOMER or MetaCyc_GH89_590_MONOMER or MetaCyc_GH89_1119_MONOMER or MetaCyc_GH89_1910_MONOMER or MetaCyc_GH89_1911_MONOMER or MetaCyc_GH89_2486_MONOMER or MetaCyc_GH89_2911_MONOMER or MetaCyc_GH89_3207_MONOMER or MetaCyc_GH89_4228_MONOMER | -
MNXR61857_i | an oxidized electron-transfer flavoprotein + a 2,3,4-saturated fatty acyl CoA <=> a reduced electron-transfer flavoprotein + a trans-2-enoyl-CoA | intracellular | 1.3.8.- | MetaCyc_GH89_154_MONOMER or MetaCyc_GH89_255_MONOMER or MetaCyc_GH89_590_MONOMER or MetaCyc_GH89_1119_MONOMER or MetaCyc_GH89_1910_MONOMER or MetaCyc_GH89_1911_MONOMER or MetaCyc_GH89_2486_MONOMER or MetaCyc_GH89_2911_MONOMER or MetaCyc_GH89_3207_MONOMER or MetaCyc_GH89_4228_MONOMER | -
MNXR22911_i | H2O + a trans-2-enoyl-CoA <=> a (3R)-3-hydroxyacyl-CoA | intracellular | 4.2.1.119 | MetaCyc_GH89_924_MONOMER or MetaCyc_GH89_987_MONOMER or MetaCyc_GH89_3205_MONOMER | -
MNXR22956_i | a cis-2-enoyl-CoA + H2O <=> a (3R)-3-hydroxyacyl-CoA | intracellular | 4.2.1.17 | MetaCyc_GH89_924_MONOMER or MetaCyc_GH89_987_MONOMER or MetaCyc_GH89_3205_MONOMER | -
MNXR20609_i | a (3R)-3-hydroxyacyl-CoA <=> a (3S)-3-hydroxyacyl-CoA | intracellular | 5.1.2.3 | - | -
MNXR20333_i | H2O + a trans-2-enoyl-CoA <=> a (3S)-3-hydroxyacyl-CoA | intracellular | 4.2.1.17, 4.2.1.74 | MetaCyc_GH89_924_MONOMER or MetaCyc_GH89_987_MONOMER or MetaCyc_GH89_3205_MONOMER | -
MNXR61444_i | H(+) + NADH(2-) + 3-oxo-fatty acyl-CoA(4-) <=> a (3S)-3-hydroxyacyl-CoA + NAD(+) | intracellular | 1.1.1.211, 1.1.1.35 | MetaCyc_GH89_1909_MONOMER | -
MNXR62675_i | H(+) + NADH(2-) + propanoyl-CoA <=> CoA + NAD(+) + propanal | intracellular | 1.2.1.- | MetaCyc_GH89_2436_MONOMER | -
MNXR22345_i | H(+) + NADH(2-) + 3-[(3aS,4S,5R,7aS)-5-hydroxy-7a-methyl-1-oxo-octahydro-1H-inden-4-yl]-3-oxopropanoyl-CoA <=> NAD(+) + 3-[(3aS,4S,5R,7aS)-5-hydroxy-7a-methyl-1-oxo-octahydro-1H-inden-4-yl]-3-hydroxypropanoyl-CoA | intracellular | 1.1.1.35 | - | -
MNXR22344_i | H2O + (2E)-3-[(3aS,4S,5R,7aS)-5-hydroxy-7a-methyl-1-oxo-octahydro-1H-inden-4-yl]prop-2-enoyl-CoA <=> 3-[(3aS,4S,5R,7aS)-5-hydroxy-7a-methyl-1-oxo-octahydro-1H-inden-4-yl]-3-hydroxypropanoyl-CoA | intracellular | 4.2.1.- | - | -
MNXR62107_i | H2O + NAD(+) + a primary alcohol <=> H(+) + NADH(2-) + alkyl hydroperoxide | intracellular | 1.8.1.- | MetaCyc_GH89_1187_MONOMER or MetaCyc_GH89_1350_MONOMER or MetaCyc_GH89_3530_MONOMER or MetaCyc_GH89_3557_MONOMER or MetaCyc_GH89_4501_MONOMER | -
MNXR21100_i | H(+) + NADH(2-) + 3-methoxy-4-hydroxyphenylglycolaldehyde <=> 3-methoxy-4-hydroxyphenylglycol + NAD(+) | intracellular | 1.1.1.1 | MetaCyc_GH89_817_MONOMER or MetaCyc_GH89_2099_MONOMER or MetaCyc_GH89_2237_MONOMER or MetaCyc_GH89_2617_MONOMER or MetaCyc_GH89_3175_MONOMER or MetaCyc_GH89_3266_MONOMER or MetaCyc_GH89_3793_MONOMER or MetaCyc_GH89_4491_MONOMER | -
[eIF5A-precursor]-deoxyhypusine:NAD+ oxidoreductase | H(+) + NADH(2-) + an [eIF5A-precursor]-N-(4-aminobutylidene)-lysine <=> an [eIF5A-precursor]-deoxyhypusine + NAD(+) | intracellular | 2.5.1.46 | MetaCyc_GH89_3442_MONOMER | -
MNXR19533_i | H(+) + an [eIF5A-precursor]-deoxyhypusine + propane-1,3-diamine <=> spermidine(3+) + an [eIF5A-precursor]-lysine | intracellular | 2.5.1.46 | MetaCyc_GH89_3442_MONOMER | -
MNXR62977_i | an [eIF5A-precursor]-lysine + a [protein]-N-(4-aminobutylidene)-lysine <=> a [protein]-L-lysine + an [eIF5A-precursor]-N-(4-aminobutylidene)-lysine | intracellular | - | MetaCyc_GH89_3442_MONOMER | -
MNXR62976_i | H(+) + propane-1,3-diamine + a [protein]-N-(4-aminobutylidene)-lysine <=> N-[(E)-4-ammoniobutylidene]propane-1,3-diaminium + a [protein]-L-lysine | intracellular | - | MetaCyc_GH89_3442_MONOMER | -
spermidine:NAD+ oxidoreductase | H(+) + NADH(2-) + N-[(E)-4-ammoniobutylidene]propane-1,3-diaminium <=> spermidine(3+) + NAD(+) | intracellular | 2.5.1.46 | MetaCyc_GH89_3442_MONOMER | -
MNXR22914_i | H(+) + NADH(2-) + 3-methylthiopropanal <=> 3-methylthiopropanol + NAD(+) | intracellular | 1.1.1.1 | MetaCyc_GH89_817_MONOMER or MetaCyc_GH89_2099_MONOMER or MetaCyc_GH89_2237_MONOMER or MetaCyc_GH89_2617_MONOMER or MetaCyc_GH89_3175_MONOMER or MetaCyc_GH89_3266_MONOMER or MetaCyc_GH89_3793_MONOMER or MetaCyc_GH89_4491_MONOMER | -
Secondary_alcohol:NAD+ oxidoreductase | H(+) + NADH(2-) + ketone <=> a secondary alcohol + NAD(+) | intracellular | 1.1.1.1, 1.1.1.- | MetaCyc_GH89_817_MONOMER or MetaCyc_GH89_2099_MONOMER or MetaCyc_GH89_2237_MONOMER or MetaCyc_GH89_2617_MONOMER or MetaCyc_GH89_3175_MONOMER or MetaCyc_GH89_3266_MONOMER or MetaCyc_GH89_3793_MONOMER or MetaCyc_GH89_4491_MONOMER | -
RXN66-478 | phytol + NAD(+) <=> phytenal: C20H38O + NADH(2-) + H(+) | intracellular | - | MetaCyc_GH89_817_MONOMER or MetaCyc_GH89_2099_MONOMER or MetaCyc_GH89_2237_MONOMER or MetaCyc_GH89_2617_MONOMER or MetaCyc_GH89_3175_MONOMER or MetaCyc_GH89_3266_MONOMER or MetaCyc_GH89_3793_MONOMER or MetaCyc_GH89_4491_MONOMER | -
3-Methylbutanol:NAD(P) oxidoreductase | H(+) + NADH(2-) + 3-methylbutanal <=> isoamylol + NAD(+) | intracellular | 1.1.1.1, 1.1.1.265 | MetaCyc_GH89_817_MONOMER or MetaCyc_GH89_2099_MONOMER or MetaCyc_GH89_2237_MONOMER or MetaCyc_GH89_2617_MONOMER or MetaCyc_GH89_3175_MONOMER or MetaCyc_GH89_3266_MONOMER or MetaCyc_GH89_3793_MONOMER or MetaCyc_GH89_4491_MONOMER | -
MNXR22689_i | H(+) + NADH(2-) + 3-indoleglycolaldehyde <=> NAD(+) + indole-3-glycol | intracellular | 1.1.1.1 | MetaCyc_GH89_817_MONOMER or MetaCyc_GH89_2099_MONOMER or MetaCyc_GH89_2237_MONOMER or MetaCyc_GH89_2617_MONOMER or MetaCyc_GH89_3175_MONOMER or MetaCyc_GH89_3266_MONOMER or MetaCyc_GH89_3793_MONOMER or MetaCyc_GH89_4491_MONOMER | -
MNXR22890_i | H(+) + NADH(2-) + isobutyraldehyde <=> isobutanol + NAD(+) | intracellular | 1.1.1.1 | MetaCyc_GH89_817_MONOMER or MetaCyc_GH89_2099_MONOMER or MetaCyc_GH89_2237_MONOMER or MetaCyc_GH89_2617_MONOMER or MetaCyc_GH89_3175_MONOMER or MetaCyc_GH89_3266_MONOMER or MetaCyc_GH89_3793_MONOMER or MetaCyc_GH89_4491_MONOMER | -
MNXR22908_i | H(+) + NADH(2-) + 2-methylbutanal <=> 2-methylbutan-1-ol + NAD(+) | intracellular | 1.1.1.1 | MetaCyc_GH89_817_MONOMER or MetaCyc_GH89_2099_MONOMER or MetaCyc_GH89_2237_MONOMER or MetaCyc_GH89_2617_MONOMER or MetaCyc_GH89_3175_MONOMER or MetaCyc_GH89_3266_MONOMER or MetaCyc_GH89_3793_MONOMER or MetaCyc_GH89_4491_MONOMER | -
MNXR22552_i | NADH(2-) + CO(2) + D-ribulose 5-phosphate(2-) <=> 6-phosphonatooxy-D-gluconate + NAD(+) | intracellular | 1.1.1.- | - | -
MNXR21032_i | H(+) + NADH(2-) + (5-hydroxyindol-3-yl)acetaldehyde <=> NAD(+) + 5-hydroxytryptophol | intracellular | 1.1.1.1 | MetaCyc_GH89_817_MONOMER or MetaCyc_GH89_2099_MONOMER or MetaCyc_GH89_2237_MONOMER or MetaCyc_GH89_2617_MONOMER or MetaCyc_GH89_3175_MONOMER or MetaCyc_GH89_3266_MONOMER or MetaCyc_GH89_3793_MONOMER or MetaCyc_GH89_4491_MONOMER | -
MNXR62429_i | H(+) + NADH(2-) + acetoacetyl-CoA <=> (S)-3-hydroxybutanoyl-CoA(4-) + NAD(+) | intracellular | 1.1.1.35 | MetaCyc_GH89_3205_MONOMER | -
MNXR22917_i | H(+) + NADH(2-) + a [2-oxoglutarate dehydrogenase E2 protein] N6-lipoyl-L-lysine <=> a [2-oxoglutarate dehydrogenase E2 protein] N6-dihydrolipoyl-L-lysine + NAD(+) | intracellular | 1.8.1.4 | MetaCyc_GH89_2128_MONOMER | -
RXN66-479 | phytenal: C20H38O + NAD(+) + H2O <=> phytenate: C20H37O2 + NADH(2-) + 2 H(+) | intracellular | - | MetaCyc_GH89_278_MONOMER | -
MNXR9877_i | 2 H(+) + AMP + NMNH <=> NADH(2-) + H2O | intracellular | 3.6.1.18, 3.6.1.22, 3.6.1.9 | MetaCyc_GH89_1257_MONOMER or MetaCyc_GH89_4362_MONOMER | -
MNXR22918_i | H(+) + NADH(2-) + an [apo BCAA dehydrogenase E2 protein] N6-lipoyl-L-lysine <=> an [apo BCAA dehydrogenase E2 protein] N6-dihydrolipoyl-L-lysine + NAD(+) | intracellular | 1.8.1.4 | MetaCyc_GH89_2128_MONOMER | -
MNXR23954_i | H(+) + NADH(2-) + a trans hexadecenoyl-[acp] <=> a palmitoyl-[acp] + NAD(+) | intracellular | 1.3.1.9 | - | -
MNXR37887_i | H2O + a palmitoyl-[acp] <=> H(+) + palmitate + holo-[acyl-carrier protein] | intracellular | 3.1.2.14 | - | -
MNXR64009_i | a cis-delta17-C36:1-[acp] + a malonyl-[acp] <=> a cis-delta19-3-oxo-C38:1-[acp] + CO(2) + holo-[acyl-carrier protein] | intracellular | 2.3.1.41 | MetaCyc_GH89_1825_MONOMER | -